Aromatic Compound degradation in an organism or community that the file does not name
Subsystem of JX_bin_26_pep (JianfengLiu1/Biohydrogen_GEMs_iMeta), a genome-scale metabolic model of an organism or community that the file does not name. It holds 8 reactions.
The model file names no subsystems; reactions are grouped by the subsystem or pathway that their identifiers have in BiGG, VMH, KEGG or MetaCyc, so a group may be only a fragment of its pathway.

1. Benzoate CoA ligase (BCOALIG), EC 6.2.1.25
   ATP + Benzoate + CoA + 4 H+ => AMP + Benzoyl-CoA + Diphosphate  (cytosol)

2. Benzoylsuccinyl-CoA thiolase (BSCT)
   CoA + 4 H+ + O-Succinylbenzoyl-CoA <=> Benzoyl-CoA + Succinyl-CoA  (cytosol)

3. BenzoylCoA reductase (Ech associated, periplasm) 6 protons (BCR6pp)
   Benzoyl-CoA [cytosol] + Ferredoxin (reduced form 4:2) [cytosol] + 6 H+ [periplasm] <=> Cyclohexa-1,5-dienecarbonyl-CoA [cytosol] + Ferredoxin (oxidized form 4:2) [cytosol] + 4 H+ [cytosol]

4. Cyclohexa-1,5-dienecarbonyl-CoA hydro-lyase (CHDCCH), EC 4.2.1.100
   Cyclohexa-1,5-dienecarbonyl-CoA + H2O <=> 6-Hydroxycyclohex-1-ene-1-carboxyl-CoA  (cytosol)

5. 6-hydroxycyclohex-1-ene-1-carbonyl CoA dehydrogenase (HOCCD), EC 1.1.1.368
   6-Hydroxycyclohex-1-ene-1-carboxyl-CoA + NAD+ <=> 6-oxocyclohex-1-ene-1-carboxyl-CoA + 5 H+ + NADH  (cytosol)

6. 6-oxo-cyclohex-1-ene-carbonyl-CoA hydrolase (OCHCCH), EC 3.7.1.21
   3-Hydroxypimelyl-CoA => 6-oxocyclohex-1-ene-1-carboxyl-CoA + 2 H2O + 4 H+  (cytosol)

7. 3-hydroxypimeloyl-CoA dehydrogenase (3HOPCD), EC 1.1.1.259, 1.1.1.35
   3-Hydroxypimelyl-CoA + NAD+ <=> 3-Oxopimeloyl-CoA + H+ + NADH  (cytosol)

8. Oxopimelylcoa:glutarylcoa acyltransferase (OGCOAAT), EC 2.3.1, 2.3.1.16
   3-Oxopimeloyl-CoA + CoA <=> Glutaryl-CoA mitochondria + Acetyl-CoA + 5 H+  (cytosol)